AGORA 1.03 Kocuria rhizophila DC2201: Nucleotide interconversion
Organism: Kocuria rhizophila DC2201
62 reactions and 41 genes.

1. deoxycytidine kinase (ADAD)
   ATP + Deoxycytidine <=> ADP + dCMP + H+  (cytosol)

2. Cytidylate Kinase (dCMP) (CYTK2), EC 2.7.4.13, 2.7.4.14, 2.7.4.25
   ATP + dCMP <=> ADP + dCDP  (cytosol)
   Genes: g.1142.peg.683

3. adenylate kinase (dCTP) (ADK8)
   AMP + dCTP <=> ADP + dCDP  (cytosol)
   Genes: 378753.3.peg.2134 or 378753.3.peg.621

4. Nucleoside-Diphosphate Kinase (ATP:dCDP) (NDPK7), EC 2.7.4.6
   ATP + dCDP <=> ADP + dCTP  (cytosol)
   Genes: g.1142.peg.686

5. dCTP deaminase (DCTPD), EC 3.5.4.13
   dCTP + H2O + H+ => dUTP + Ammonium  (cytosol)
   Genes: g.1142.peg.1257

6. adenylate kinase (dUTP) (ADK11)
   AMP + dUTP <=> ADP + dUDP  (cytosol)
   Genes: 378753.3.peg.2134 or 378753.3.peg.621

7. Nucleoside-Diphosphate Kinase (ATP:dUDP) (NDPK6), EC 2.7.4.6
   ATP + dUDP <=> ADP + dUTP  (cytosol)
   Genes: g.1142.peg.686

8. ATP:dUMP Phosphotransferase (URIDK3)
   ATP + dUMP <=> ADP + dUDP  (cytosol)
   Genes: g.1142.peg.1

9. Adenylate Kinase (ADK1), EC 2.7.4.3
   AMP + ATP <=> 2 ADP  (cytosol)
   Genes: 378753.3.peg.2134 or 378753.3.peg.621

10. Adentylate Kinase (GTP) (ADK3), EC 2.7.4.10, 2.7.4.4
   AMP + GTP <=> ADP + GDP  (cytosol)
   Genes: 378753.3.peg.2134 or 378753.3.peg.621

11. Adenylate Cyclase (ADNCYC), EC 4.6.1.1
   ATP => 3,5-cyclic AMP(1-) + Diphosphate  (cytosol)
   Genes: (g.1142.peg.855 or g.1142.peg.1934) or (g.1142.peg.1934 or g.1142.peg.855)

12. ADPribose Diphosphatase (ADPRDP), EC 3.6.1.13
   ADPribose + H2O => AMP + 2 H+ + alpha-D-Ribose 5-phosphate  (cytosol)
   Genes: g.1142.peg.1319 or g.1142.peg.477

13. Adenylosuccinate Synthase (ADSS), EC 6.3.4.4
   L-aspartate(1-) + GTP + IMP => N6-(1,2-Dicarboxyethyl)-AMP + GDP + 2 H+ + phosphate  (cytosol)
   Genes: 378753.3.peg.196

14. 3, 5-Bisphosphate Nucleotidase (BPNT), EC 3.1.3.7, 3.1.3.97
   H2O + adenosine 3,5-bismonophosphate(4-) => AMP + phosphate  (cytosol)
   Genes: unknown gene

15. Cytidylate Kinase (CMP) (CYTK1), EC 2.7.4.14, 2.7.4.25
   ATP + CMP <=> ADP + CDP  (cytosol)
   Genes: g.1142.peg.683

16. adenylate kinase (CTP) (ADK5)
   AMP + CTP <=> ADP + CDP  (cytosol)
   Genes: 378753.3.peg.2134 or 378753.3.peg.621

17. Nucleoside-Diphosphate Kinase (ATP:CDP) (NDPK3), EC 2.7.4.6
   ATP + CDP <=> ADP + CTP  (cytosol)
   Genes: g.1142.peg.686

18. dCTP deaminase (DCTPD2), EC 3.5.4.13
   CTP + H2O + H+ => Ammonium + UTP  (cytosol)
   Genes: g.1142.peg.1257

19. CTP Synthase (NH3) (CTPS1), EC 6.3.4.2
   ATP + Ammonium + UTP => ADP + CTP + 2 H+ + phosphate  (cytosol)
   Genes: g.1142.peg.992 or g.1142.peg.804

20. Nucleoside-Diphosphate Kinase (ATP:UDP) (NDPK2), EC 2.7.4.6
   ATP + UDP <=> ADP + UTP  (cytosol)
   Genes: 378753.3.peg.1094

21. Uridine triphosphate:AMP phosphotransferase (UTPATPT)
   AMP + UTP <=> ADP + UDP  (cytosol)
   Genes: 378753.3.peg.2134 or 378753.3.peg.621

22. Ribonucleoside-Diphosphate Reductase (CDP) (RNDR3), EC 1.17.4.1
   CDP + Reduced thioredoxin => dCDP + H2O + Oxidized thioredoxin  (cytosol)
   Genes: (g.1142.peg.1981 or g.1142.peg.33) and g.1142.peg.421 and g.1142.peg.574

23. Deoxyuridine Kinase (ATP:Deoxyuridine) (DURIK1), EC 2.7.1.145, 2.7.1.21
   ATP + Deoxyuridine => ADP + dUMP + H+  (cytosol)
   Genes: g.1142.peg.681

24. Thymidylate Synthase (TMDS), EC 2.1.1.45
   dUMP + 5,10-Methylenetetrahydrofolate => 7,8-Dihydrofolate + dTMP  (cytosol)
   Genes: g.1142.peg.1755

25. DTMP Kinase (DTMPK), EC 2.7.4.12, 2.7.4.13, 2.7.4.9
   ATP + dTMP => ADP + dTDP  (cytosol)
   Genes: g.1142.peg.759

26. adenylate kinase (dTTP) (ADK10)
   AMP + dTTP <=> ADP + dTDP  (cytosol)
   Genes: 378753.3.peg.2134 or 378753.3.peg.621

27. Nucleoside-Diphosphate Kinase (ATP:dTDP) (NDPK4), EC 2.7.4.6
   ATP + dTDP <=> ADP + dTTP  (cytosol)
   Genes: g.1142.peg.686

28. Deoxyuridine Phosphorylase (DURIPP), EC 2.4.2.1, 2.4.2.2, 2.4.2.3
   Deoxyuridine + phosphate <=> 2-Deoxy-D-ribose 1-phosphate + uracil  (cytosol)
   Genes: (g.1142.peg.1096 or g.1142.peg.439) or g.1142.peg.739

29. hypoxanthine dehydrogenase (HXAND), EC 1.17.1.4
   H2O + Hypoxanthine + NAD+ => H+ + NADH + Xanthine  (cytosol)
   Genes: g.1142.peg.1571 or g.1142.peg.1121 or g.1142.peg.1121

30. Purine-Nucleoside Phosphorylase (Xanthosine) (PUNP7), EC 2.4.2.-, 2.4.2.1
   phosphate + xanthosine <=> alpha-D-Ribose 1-phosphate + Xanthine  (cytosol)
   Genes: g.1142.peg.439 or g.1142.peg.1096

31. Purine-Nucleoside Phosphorylase (Adenosine) (PUNP1), EC 2.4.2.1
   Adenosine + phosphate <=> Adenine + alpha-D-Ribose 1-phosphate  (cytosol)
   Genes: g.1142.peg.439 or g.1142.peg.1096

32. IMP Dehydrogenase (IMPD), EC 1.1.1.205
   H2O + IMP + NAD+ => H+ + NADH + Xanthosine 5-phosphate  (cytosol)
   Genes: 378753.3.peg.667 or 378753.3.peg.668 or 378753.3.peg.912

33. GMP Synthase (GMPS2), EC 6.3.5.2
   ATP + L-glutamine + H2O + Xanthosine 5-phosphate => AMP + L-glutamate(1-) + GMP + 2 H+ + Diphosphate  (cytosol)
   Genes: 378753.3.peg.671

34. Guanylate Kinase (GMP:ATP) (GK1), EC 2.7.4.8
   ATP + GMP <=> ADP + GDP  (cytosol)
   Genes: g.1142.peg.1 or g.1142.peg.1

35. guanylate kinase (GMPdATP) (GK2), EC 2.7.4.8
   dATP + GMP <=> dADP + GDP  (cytosol)
   Genes: g.1142.peg.1

36. adenylate kinase (dATP) (ADK7)
   AMP + dATP <=> ADP + dADP  (cytosol)
   Genes: 378753.3.peg.2134 or 378753.3.peg.621

37. Nucleoside-Diphosphate Kinase (ATP:dADP) (NDPK8), EC 2.7.4.6
   ATP + dADP <=> ADP + dATP  (cytosol)
   Genes: g.1142.peg.686

38. ATP:AMP Phosphotransferase Ec:2.7.4.11 (r0345)
   ATP + dAMP(2-) <=> ADP + dADP  (cytosol)
   Genes: g.1142.peg.1979 or g.1142.peg.1799

39. 5-Nucleotidase (GMP) (NTD9), EC 3.1.3.5
   GMP + H2O => Guanosine + phosphate  (cytosol)
   Genes: g.1142.peg.1852

40. Guanosine Aminohydrolase (r1384), EC 3.5.4.15
   Guanosine + H2O + H+ <=> Ammonium + xanthosine  (cytosol)
   Genes: g.1142.peg.762

41. 5-Nucleotidase (XMP) (NTD10), EC 3.1.3.5
   H2O + Xanthosine 5-phosphate => phosphate + xanthosine  (cytosol)
   Genes: g.1142.peg.1852

42. Nucleoside-Diphosphate Kinase (ATP:GDP) (NDPK1), EC 2.7.4.6
   ATP + GDP <=> ADP + GTP  (cytosol)
   Genes: g.1142.peg.686

43. 5-Nucleotidase (dAMP) (NTD6), EC 3.1.3.5, 3.1.3.89
   dAMP(2-) + H2O => 2-deoxyadenosine + phosphate  (cytosol)
   Genes: g.1142.peg.1852

44. Deoxyadenosine Deaminase (DADA), EC 3.5.4.4
   2-deoxyadenosine + H2O + H+ => Deoxyinosine + Ammonium  (cytosol)
   Genes: g.1142.peg.302

45. 5-Nucleotidase (AMP) (NTD7), EC 3.1.3.5
   AMP + H2O => Adenosine + phosphate  (cytosol)
   Genes: g.1142.peg.1852

46. Adenosine Kinase (ADNK1), EC 2.7.1.20, 2.7.1.74
   Adenosine + ATP => ADP + AMP + H+  (cytosol)
   Genes: g.1142.peg.832

47. guanosine-3,5-bis(diphosphate) 3-diphosphatase (PPGPPDP), EC 3.1.7.2
   H2O + Guanosine 3,5-bis(diphosphate) => GDP + Diphosphate  (cytosol)
   Genes: g.1142.peg.1219

48. Ribonucleoside-Diphosphate Reductase (ADP) (RNDR1), EC 1.17.4.1
   ADP + Reduced thioredoxin => dADP + H2O + Oxidized thioredoxin  (cytosol)
   Genes: g.1142.peg.574 and (g.1142.peg.33 or g.1142.peg.1981) and g.1142.peg.421

49. Ribonucleoside-Diphosphate Reductase (GDP) (RNDR2), EC 1.17.4.1
   GDP + Reduced thioredoxin => dGDP + H2O + Oxidized thioredoxin  (cytosol)
   Genes: (g.1142.peg.33 or g.1142.peg.1981) and g.1142.peg.421 and g.1142.peg.574

50. adenylate kinase (dGTP) (ADK9)
   AMP + dGTP <=> ADP + dGDP  (cytosol)
   Genes: 378753.3.peg.2134 or 378753.3.peg.621

51. Deoxyguanylate Kinase (dGMP:ATP) (DGK1), EC 2.7.4.12, 2.7.4.13, 2.7.4.8
   ATP + dGMP <=> ADP + dGDP  (cytosol)
   Genes: g.1142.peg.1 or g.1142.peg.1

52. Nucleoside-Diphosphate Kinase (ATP:dGDP) (NDPK5), EC 2.7.4.6
   ATP + dGDP <=> ADP + dGTP  (cytosol)
   Genes: g.1142.peg.686

53. Nucleoside triphosphate tripolyhydrolase (NTPTP1), EC 3.1.5.1
   dGTP + H2O => Deoxyguanosine + triphosphate(5-)  (cytosol)
   Genes: g.1142.peg.12

54. ATP:Deoxyguanosine 5-Phosphotransferase (r0456)
   ATP + Deoxyguanosine => ADP + dGMP + H+  (cytosol)

55. 5-Nucleotidase (dGMP) (NTD8), EC 3.1.3.5, 3.1.3.89
   dGMP + H2O => Deoxyguanosine + phosphate  (cytosol)
   Genes: g.1142.peg.1852

56. adenylate kinase (Inorganic triphosphate) (ADK2), EC 2.7.4.3
   AMP + triphosphate(5-) <=> ADP + Diphosphate  (cytosol)
   Genes: g.1142.peg.1979 or g.1142.peg.1799

57. Ribonucleoside-Diphosphate Reductase (UDP) (RNDR4), EC 1.17.4.1
   Reduced thioredoxin + UDP => dUDP + H2O + Oxidized thioredoxin  (cytosol)
   Genes: g.1142.peg.574 and g.1142.peg.421 and (g.1142.peg.33 or g.1142.peg.1981)

58. Sulfate Adenylyltransferase (SADT), EC 2.7.7.4
   ATP + H+ + sulfate => 5-adenylyl sulfate(2-) + Diphosphate  (cytosol)
   Genes: g.1142.peg.1411 or g.1142.peg.1068

59. Thymidine Kinase (ATP:Thymidine) (TMDK1), EC 2.7.1.145, 2.7.1.21
   ATP + Thymidine => ADP + dTMP + H+  (cytosol)
   Genes: g.1142.peg.681

60. UMP Kinase (UMPK), EC 2.7.4.14, 2.7.4.22, 2.7.4.4
   ATP + UMP <=> ADP + UDP  (cytosol)
   Genes: 378753.3.peg.1606

61. ITPcytidine 5-phosphotransferase (CYTDK3)
   Cytidine + ITP(3-) => CMP + H+ + IDP(3-)  (cytosol)
   Genes: g.1142.peg.683

62. Nucleoside-Diphosphate Kinase (ATP:IDP) (NDPK9), EC 2.7.4.6
   ATP + IDP(3-) <=> ADP + ITP(3-)  (cytosol)
   Genes: g.1142.peg.686